AGORA2 Clostridium indolis DSM 755: Lipopolysaccharide biosynthesis
Organism: Clostridium indolis DSM 755
3 reactions and 5 genes.

- D-Glycero-D-manno-heptose 1,7-bisphosphate + H2O => D-Glycero-D-manno-heptose 1-phosphate + phosphate in the cytosol. D-glycero-D-manno-heptose 1,7-bisphosphate phosphatase (EC 3.1.3.82, 3.1.3.83), encoded by g.209340.CDS.2388.
- CTP + 3-Deoxy-D-manno-2-octulosonate => CMP-3-deoxy-D-manno-octulosonate + Diphosphate in the cytosol. 3-deoxy-manno-octulosonate cytidylyltransferase (EC 2.7.7.38), encoded by g.209340.CDS.3145 or g.209340.CDS.5219.
- dTDP-4-dehydro-6-deoxy-L-mannose(2-) + H+ + NADPH <=> dTDP-L-rhamnose + NADP+ in the cytosol. dTDP-4-dehydrorhamnose reductase, reversible (EC 1.1.1.133), encoded by (g.209340.CDS.2492 or g.209340.CDS.986) or (g.209340.CDS.986 or g.209340.CDS.2492).

Genes: g.209340.CDS.2388, g.209340.CDS.3145, g.209340.CDS.5219, g.209340.CDS.2492, g.209340.CDS.986